Glutathione metabolism in an organism or community that the file does not name
Subsystem of EintestinalisATCC50506 (maureencarey/paradigm), a genome-scale metabolic model of an organism or community that the file does not name. It holds 3 reactions and 1 gene.
The model file names no subsystems; reactions are grouped by the subsystem or pathway that their identifiers have in BiGG, VMH, KEGG or MetaCyc, so a group may be only a fragment of its pathway.

1. Glutathione peridoxase, EC 1.11.1.9
   2 Reduced glutathione + Hydrogen peroxide -> Oxidized glutathione + 2 H2O  (cytoplasm)
   Genes: (Eint_020370-t26_1-p1 and Eint_020370-t26_1-p1) or Eint_020370-t26_1-p1

2. Glutathione hydralase (periplasmic), EC 3.4.19.13
   Reduced glutathione + H2O -> Cys Gly + L-Glutamate  (cytoplasm)

3. Glutathione peroxidase, EC 1.11.1.9
   2 Reduced glutathione + Hydrogen peroxide -> Oxidized glutathione + 2 H2O  (extracellular)